One subsystem of EMBL GEMs Corynebacterium durum F0235, a genome-scale metabolic model of Corynebacterium durum F0235: 44 reactions and 7 genes.
The model file names no subsystems; reactions are grouped by the subsystem or pathway that their identifiers have in BiGG, VMH, KEGG or MetaCyc, so a group may be only a fragment of its pathway.

- 2-Acyl-sn-glycero-3-phosphoethanolamine (n-C12:0) + ATP + Dodecanoate (n-C12:0) -> AMP + Phosphatidylethanolamine (didodecanoyl, n-C12:0) + Diphosphate in the cytosol. 2-acyl-glycerophospho-ethanolamine acyltransferase (n-C12:0), no gene assigned.
- 2-Acyl-sn-glycero-3-phosphoethanolamine (n-C14:0) + ATP + Tetradecanoate (n-C14:0) -> AMP + Phosphatidylethanolamine (ditetradecanoyl, n-C14:0) + Diphosphate in the cytosol. 2-acyl-glycerophospho-ethanolamine acyltransferase (n-C14:0), no gene assigned.
- 2-Acyl-sn-glycero-3-phosphoethanolamine (n-C14:1) + ATP + Tetradecenoate (n-C14:1) -> AMP + Phosphatidylethanolamine (ditetradec-7-enoyl, n-C14:1) + Diphosphate in the cytosol. 2-acyl-glycerophospho-ethanolamine acyltransferase (n-C14:1), no gene assigned.
- 2-Acyl-sn-glycero-3-phosphoethanolamine (n-C16:1) + ATP + Hexadecenoate (n-C16:1) -> AMP + Phosphatidylethanolamine (dihexadec-9enoyl, n-C16:1) + Diphosphate in the cytosol. 2-acyl-glycerophospho-ethanolamine acyltransferase (n-C16:1), no gene assigned.
- 2-Acyl-sn-glycero-3-phosphoethanolamine (n-C18:0) + ATP + Octadecanoate (n-C18:0) -> AMP + Phosphatidylethanolamine (dioctadecanoyl, n-C18:0) + Diphosphate in the cytosol. 2-acyl-glycerophospho-ethanolamine acyltransferase (n-C18:0) (EC 2.3.1.40), no gene assigned.
- 2-Acyl-sn-glycero-3-phosphoethanolamine (n-C18:1) + ATP + Octadecenoate (n-C18:1) -> AMP + Phosphatidylethanolamine (dioctadec-11-enoyl, n-C18:1) + Diphosphate in the cytosol. 2-acyl-glycerophospho-ethanolamine acyltransferase (n-C18:1), no gene assigned.
- 2-Acyl-sn-glycero-3-phosphoglycerol (n-C12:0) + ATP + Dodecanoate (n-C12:0) -> AMP + Phosphatidylglycerol (didodecanoyl, n-C12:0) + Diphosphate in the cytosol. 2-acyl-glycerophospho-glycerol acyltransferase (n-C12:0), no gene assigned.
- 2-Acyl-sn-glycero-3-phosphoglycerol (n-C14:0) + ATP + Tetradecanoate (n-C14:0) -> AMP + Phosphatidylglycerol (ditetradecanoyl, n-C14:0) + Diphosphate in the cytosol. 2-acyl-glycerophospho-glycerol acyltransferase (n-C14:0), no gene assigned.
- 2-Acyl-sn-glycero-3-phosphoglycerol (n-C14:1) + ATP + Tetradecenoate (n-C14:1) -> AMP + Phosphatidylglycerol (ditetradec-7-enoyl, n-C14:1) + Diphosphate in the cytosol. 2-acyl-glycerophospho-glycerol acyltransferase (n-C14:1), no gene assigned.
- 2-Acyl-sn-glycero-3-phosphoglycerol (n-C16:1) + ATP + Hexadecenoate (n-C16:1) -> AMP + Phosphatidylglycerol (dihexadec-9-enoyl, n-C16:1) + Diphosphate in the cytosol. 2-acyl-glycerophospho-glycerol acyltransferase (n-C16:1), no gene assigned.
- 2-Acyl-sn-glycero-3-phosphoglycerol (n-C18:0) + ATP + Octadecanoate (n-C18:0) -> AMP + Phosphatidylglycerol (dioctadecanoyl, n-C18:0) + Diphosphate in the cytosol. 2-acyl-glycerophospho-glycerol acyltransferase (n-C18:0), no gene assigned.
- 2-Acyl-sn-glycero-3-phosphoglycerol (n-C18:1) + ATP + Octadecenoate (n-C18:1) -> AMP + Phosphatidylglycerol (dioctadec-11-enoyl, n-C18:1) + Diphosphate in the cytosol. 2-acyl-glycerophospho-glycerol acyltransferase (n-C18:1), no gene assigned.
- Acetol + H+ + NADH -> (R)-Propane-1,2-diol + NAD+ in the cytosol. Aldose reductase (acetol), no gene assigned.
- Sn-Glycero-3-phosphoethanolamine + H2O -> Ethanolamine + Glycerol 3-phosphate + H+ in the cytosol. Glycerophosphodiester phosphodiesterase (Glycerophosphoethanolamine) (EC 3.1.4.46), encoded by CDUR_RS12365 [WP_006062202_1] or WP_006063467.1.
- Glycerol 3-phosphate + Palmitoyl-ACP (n-C16:0ACP) -> 1-hexadecanoyl-sn-glycerol 3-phosphate + Acyl carrier protein in the cytosol. Glycerol-3-phosphate acyltransferase (C16:0) (EC 2.3.1.15), no gene assigned.
- 1-hexadecanoyl-sn-glycerol 3-phosphate + Palmitoyl-ACP (n-C16:0ACP) -> Acyl carrier protein + 1,2-dihexadecanoyl-sn-glycerol 3-phosphate in the cytosol. 1-hexadecanoyl-sn-glycerol 3-phosphate O-acyltransferase (n-C16:0) (EC 2.3.1.51), encoded by WP_006063921.1.
- CTP + H+ + 1,2-dihexadecanoyl-sn-glycerol 3-phosphate -> CDP-1,2-dihexadecanoylglycerol + Diphosphate in the cytosol. CDP-diacylglycerol synthetase (n-C16:0) (EC 2.7.7.41), encoded by WP_006063655.1 or WP_006063728.1.
- CDP-1,2-dihexadecanoylglycerol + Glycerol 3-phosphate -> CMP + H+ + Phosphatidylglycerophosphate (dihexadecanoyl, n-C16:0) in the cytosol. Phosphatidylglycerol synthase (n-C16:0) (EC 2.7.8.5), encoded by WP_006063630.1.
- H2O + Phosphatidylglycerophosphate (dihexadecanoyl, n-C16:0) -> Phosphatidylglycerol (dihexadecanoyl, n-C16:0) + Phosphate in the cytosol. Phosphatidylglycerol phosphate phosphatase (n-C16:0) (EC 3.1.3.27), no gene assigned.
- Glycerol 3-phosphate + NAD+ <-> Dihydroxyacetone phosphate + H+ + NADH in the cytosol. Glycerol-3-phosphate dehydrogenase (NAD) (EC 1.1.1.94), encoded by WP_006062036.1.
- 2-Acyl-sn-glycero-3-phosphoglycerol (n-C16:0) + H2O -> Glycerophosphoglycerol + H+ + Hexadecanoate (n-C16:0) in the cytosol. Lysophospholipase L2 (2-acylglycerophosphoglycerol, n-C16:0), no gene assigned.
- Glycerophosphoglycerol + H2O -> Glycerol + Glycerol 3-phosphate + H+ in the cytosol. Glycerophosphodiester phosphodiesterase (Glycerophosphoglycerol) (EC 3.1.4.46), encoded by WP_006063467.1.
- 2-Acyl-sn-glycero-3-phosphoethanolamine (n-C16:0) + ATP + Hexadecanoate (n-C16:0) -> AMP + Phosphatidylethanolamine (dihexadecanoyl, n-C16:0) + Diphosphate in the cytosol. 2-acyl-glycerophospho-ethanolamine acyltransferase (n-C16:0) (EC 2.3.1.40), no gene assigned.
- H2O + Phosphatidylethanolamine (didodecanoyl, n-C12:0) -> 2-Acyl-sn-glycero-3-phosphoethanolamine (n-C12:0) + Dodecanoate (n-C12:0) + H+ in the periplasm. Phospholipase A1 (phosphatidylethanolamine, n-C12:0) (periplasm), no gene assigned.
- H2O + Phosphatidylethanolamine (ditetradecanoyl, n-C14:0) -> 2-Acyl-sn-glycero-3-phosphoethanolamine (n-C14:0) + H+ + Tetradecanoate (n-C14:0) in the periplasm. Phospholipase A1 (phosphatidylethanolamine, n-C14:0) (periplasm), no gene assigned.
- H2O + Phosphatidylethanolamine (ditetradec-7-enoyl, n-C14:1) -> 2-Acyl-sn-glycero-3-phosphoethanolamine (n-C14:1) + H+ + Tetradecenoate (n-C14:1) in the periplasm. Phospholipase A1 (phosphatidylethanolamine, n-C14:1) (periplasm), no gene assigned.
- H2O + Phosphatidylethanolamine (dihexadecanoyl, n-C16:0) -> 2-Acyl-sn-glycero-3-phosphoethanolamine (n-C16:0) + H+ + Hexadecanoate (n-C16:0) in the periplasm. Phospholipase A1 (phosphatidylethanolamine, n-C16:0) (periplasm) (EC 3.1.1.32), no gene assigned.
- H2O + Phosphatidylethanolamine (dihexadec-9enoyl, n-C16:1) -> 2-Acyl-sn-glycero-3-phosphoethanolamine (n-C16:1) + H+ + Hexadecenoate (n-C16:1) in the periplasm. Phospholipase A1 (phosphatidylethanolamine, n-C16:1) (periplasm), no gene assigned.
- H2O + Phosphatidylethanolamine (dioctadecanoyl, n-C18:0) -> 2-Acyl-sn-glycero-3-phosphoethanolamine (n-C18:0) + H+ + Octadecanoate (n-C18:0) in the periplasm. Phospholipase A1 (phosphatidylethanolamine, n-C18:0) (periplasm) (EC 3.1.1.32), no gene assigned.
- H2O + Phosphatidylethanolamine (dioctadec-11-enoyl, n-C18:1) -> 2-Acyl-sn-glycero-3-phosphoethanolamine (n-C18:1) + H+ + Octadecenoate (n-C18:1) in the periplasm. Phospholipase A1 (phosphatidylethanolamine, n-C18:1) (periplasm), no gene assigned.
- H2O + Phosphatidylglycerol (didodecanoyl, n-C12:0) -> 2-Acyl-sn-glycero-3-phosphoglycerol (n-C12:0) + Dodecanoate (n-C12:0) + H+ in the periplasm. Phospholipase A1 (phosphatidylglycerol, n-C12:0) (periplasm), no gene assigned.
- H2O + Phosphatidylglycerol (ditetradecanoyl, n-C14:0) -> 2-Acyl-sn-glycero-3-phosphoglycerol (n-C14:0) + H+ + Tetradecanoate (n-C14:0) in the periplasm. Phospholipase A1 (phosphatidylglycerol, n-C14:0) (periplasm), no gene assigned.
- H2O + Phosphatidylglycerol (ditetradec-7-enoyl, n-C14:1) -> 2-Acyl-sn-glycero-3-phosphoglycerol (n-C14:1) + H+ + Tetradecenoate (n-C14:1) in the periplasm. Phospholipase A1 (phosphatidylglycerol, n-C14:1) (periplasm), no gene assigned.
- H2O + Phosphatidylglycerol (dihexadecanoyl, n-C16:0) -> 2-Acyl-sn-glycero-3-phosphoglycerol (n-C16:0) + H+ + Hexadecanoate (n-C16:0) in the periplasm. Phospholipase A1 (phosphatidylglycerol, n-C16:0) (periplasm), no gene assigned.
- H2O + Phosphatidylglycerol (dihexadec-9-enoyl, n-C16:1) -> 2-Acyl-sn-glycero-3-phosphoglycerol (n-C16:1) + H+ + Hexadecenoate (n-C16:1) in the periplasm. Phospholipase A1 (phosphatidylglycerol, n-C16:1) (periplasm), no gene assigned.
- H2O + Phosphatidylglycerol (dioctadecanoyl, n-C18:0) -> 2-Acyl-sn-glycero-3-phosphoglycerol (n-C18:0) + H+ + Octadecanoate (n-C18:0) in the periplasm. Phospholipase A1 (phosphatidylglycerol, n-C18:0) (periplasm), no gene assigned.
- H2O + Phosphatidylglycerol (dioctadec-11-enoyl, n-C18:1) -> 2-Acyl-sn-glycero-3-phosphoglycerol (n-C18:1) + H+ + Octadecenoate (n-C18:1) in the periplasm. Phospholipase A1 (phosphatidylglycerol, n-C18:1) (periplasm), no gene assigned.
- 5 H+ + 3 NADH + Sulfite -> 3 H2O + Hydrogen sulfide + 3 NAD+ in the cytosol. Sulfite reductase, no gene assigned.
- CDP-1,2-ditetradecanoylglycerol + H2O -> CMP + 2 H+ + 1,2-ditetradecanoyl-sn-glycerol 3-phosphate in the cytosol. CDP-Diacylglycerol pyrophostatase (n-C14:0) (EC 3.6.1.26), no gene assigned.
- CTP + H+ + 1,2-ditetradecanoyl-sn-glycerol 3-phosphate -> CDP-1,2-ditetradecanoylglycerol + Diphosphate in the cytosol. CDP-diacylglycerol synthetase (n-C14:0) (EC 2.7.7.41), encoded by WP_006063655.1.
- H2O + Cdp diacylglycerol (C16:0, C19:0) -> CMP + 2 H+ + 1,2-sn-glycerol 3-phosphate in the cytosol. CDP-Diacylglycerol pyrophostatase (C16:0, C19:0), no gene assigned.
- CTP + H+ + 1,2-sn-glycerol 3-phosphate -> Diphosphate + Cdp diacylglycerol (C16:0, C19:0) in the cytosol. CDP-diacylglycerol synthetase (C16:0, C19:0), encoded by WP_006063728.1.
- H2O + Cdp diacylglycerol (C19:0, C19:0) -> CMP + 2 H+ + 1,2-sn-glycerol 3-phosphate in the cytosol. CDAPPA190, no gene assigned.
- CTP + H+ + 1,2-sn-glycerol 3-phosphate -> Diphosphate + Cdp diacylglycerol (C19:0, C19:0) in the cytosol. DASYN190190, encoded by WP_006063728.1.

Subsystem: Glycerophospholipid metabolism